1290427.3 (emmamglass/PATHGENN): Valine, leucine and isoleucine degradation
Organism: Rickettsia prowazekii str. NMRC Madrid E
13 reactions and 5 genes.
The model file names no subsystems; reactions are grouped by the subsystem or pathway that their identifiers have in BiGG, VMH, KEGG or MetaCyc, so a group may be only a fragment of its pathway.
Gene identifiers with a prefix, such as rpn:H374_5070, appear to be sequence matches in KEGG and can belong to other species.

1. (2S,3S)-3-hydroxy-2-methylbutanoyl-CoA:NAD+ oxidoreductase (rxn35545_c), EC 1.1.1.178, 1.1.1.35
   2-methyl-3-hydroxy-butyryl-CoA + NAD ⇌ 2-Methylacetoacetyl-CoA + NADH + H+  (cytosol)
   Genes: rpn:H374_5070

2. (S)-3-Hydroxyisobutyryl-CoA hydro-lyase (rxn02949_c), EC 4.2.1.17
   Methacrylyl-CoA + H2O ⇌ (S)-3-Hydroxyisobutyryl-CoA  (cytosol)
   Genes: rpn:H374_5070

3. 3-Hydroxy-2-methylpropanoate:NAD+ oxidoreductase (rxn35544_c), EC 1.1.1.31, 1.1.1.35
   (2R)-3-hydroxy-2-methylpropanoate + NAD ⇌ (2S)-2-methyl-3-oxopropanoate + NADH + H+  (cytosol)
   Genes: rpn:H374_5070

4. Enoyl-Coa Hydratase, 3-Hydroxyisovaleryl-Coa Forming (rxn35541_c), EC 4.2.1.17
   Dimethylacryloyl-CoA + H2O ⇌ 3-Hydroxyisovaleryl-CoA  (cytosol)
   Genes: rpn:H374_5070

5. Unsaturated Acyl-Coa Hydratase (rxn37861_c), EC 4.2.1.17
   2-methyl-3-hydroxy-butyryl-CoA ⇌ Tiglyl-CoA + H2O  (cytosol)
   Genes: rpn:H374_5070

6. Valine Transaminase (rxn38055_c), EC 2.6.1.42, 2.6.1.6
   L-Valine + 2-Oxoglutarate ⇌ L-Glutamate + 3-Methyl-2-oxobutanoate  (cytosol)
   Genes: rpn:H374_6430

7. Isoleucine Transaminase (rxn38053_c), EC 2.6.1.42
   L-Isoleucine + 2-Oxoglutarate ⇌ L-Glutamate + 3MOP  (cytosol)
   Genes: rpn:H374_6430

8. BRANCHED-CHAINAMINOTRANSFERLEU-RXN (rxn38054_c), EC 2.6.1.42, 2.6.1.6, 2.6.1.67
   L-Leucine + 2-Oxoglutarate ⇌ L-Glutamate + 4MOP  (cytosol)
   Genes: rpn:H374_6430

9. 3-methyl-2-oxobutanoate dehydrogenase, 4-Methyl-2-oxopentanoate transforming (rxn35554_c), EC 1.2.4.4
   4MOP + TPP + H+ ⇌ 3-Methyl-1-hydroxybutyl-TPP + CO2  (cytosol)
   Genes: sta:STHERM_c19760

10. 3-methyl-2-oxobutanoate dehydrogenase, 3-Methyl-2-oxopentanoate transforming (rxn35553_c), EC 1.2.4.4
   3MOP + TPP + H+ ⇌ 2-Methyl-1-hydroxybutyl-TPP + CO2  (cytosol)
   Genes: sta:STHERM_c19760

11. 3-methyl-2-oxobutanoate dehydrogenase (rxn35549_c), EC 1.2.4.4
   TPP + H+ + 3-Methyl-2-oxobutanoate ⇌ CO2 + 2-Methyl-1-hydroxypropyl-TPP  (cytosol)
   Genes: sta:STHERM_c19760

12. 3-methyl-2-oxobutanoate dehydrogenase, 2-Methyl-1-hydroxypropyl-ThPP transforming (rxn35551_c), EC 1.2.4.4
   2-Methyl-1-hydroxypropyl-TPP + Lipoamide ⇌ TPP + S-(2-Methylpropionyl)-dihydrolipoamide  (cytosol)
   Genes: sta:STHERM_c19760

13. Propionyl-Coa Carboxylase (rxn20619_c), EC 6.4.1.3
   Propionyl-CoA + ATP + H2CO3 → D-methylmalonyl-CoA + ADP + Phosphate + H+  (cytosol)
   Genes: rpr:RP619 or rpr:RP618